Generated from BioCyc Pathway/Genome Database (bernardnguyen/RetSynth): PWY-5410, PWY-5433
Organism: an organism or community that the file does not name
6 reactions and 2 genes.

- 13(S)-HPOTE => (9Z)-12-oxo-dodec-9-enoate + (Z)-3-hexanal in the CCO-CYTOSOL. rxn07660, encoded by G-1082.
- (Z)-3-hexanal => (E)-2-hexenal in the CCO-CYTOSOL. RXN-1346, no gene assigned.
- (Z)-3-hexanal + NADH + H+ => (Z)-hex-3-en-ol + NAD+ in the CCO-CYTOSOL. RXN-1347, no gene assigned.
- acetyl-CoA + (Z)-hex-3-en-ol => (3Z)-hex-3-en-1-yl acetate + coenzyme A in the CCO-CYTOSOL. (Z)-3-hexen-1-ol acetyltransferase (EC 2.3.1.195), encoded by AT3G03480.
- (9Z)-12-oxo-dodec-9-enoate => traumatin in the CCO-CYTOSOL. rxn07662, no gene assigned.
- (13S)-HPODE => (9Z)-12-oxo-dodec-9-enoate + 1-hexanal in the CCO-CYTOSOL. HYDROHEX-RXN, encoded by G-1082.

Genes: G-1082, AT3G03480